One subsystem of AGORA2 Campylobacter coli 2680, a genome-scale metabolic model of Campylobacter coli 2680, version 2.01: 25 reactions and 30 genes.

1. R07384
   CMP + 2 H+ + Plasmenylethanolamine <=> 1-Alkenyl-2-acylglycerol + CDP-ethanolamine(1-)  (cytosol)
   Genes: CCO111_RS04580 or mraY

2. Ethanolamine ammonia-lyase, EC 4.3.1.7
   Ethanolamine => Acetaldehyde + Ammonium  (cytosol)
   Genes: CCO111_RS06790 or purB or purB or CCO111_RS02990 or WP_002779069.1

3. glucosamine-1-phosphate N-acetyltransferase, EC 2.3.1.157
   Acetyl-CoA + D-Glucosamine 1-phosphate => N-Acetyl-D-glucosamine 1-phosphate + CoA + H+  (cytosol)
   Genes: 887317.3.812_5_4.peg

4. glutamine synthetase (uaaAgld), EC 6.3.1.2
   ATP + Ammonium + Undecaprenyl-diphospho-N-acetylmuramoyl-(N-acetylglucosamine)-L-alanyl-D-glutamyl-L-lysyl-D-alanyl-D-alanine => ADP + H+ + phosphate + Undecaprenyl-diphospho-N-acetylmuramoyl-(N-acetylglucosamine)-L-alanyl-D-glutaminyl-L-lysyl-D-alanyl-D-alanine  (cytosol)
   Genes: CCO111_RS02495

5. Hexadecanoyl(palmitoyl)-glycerol-3-phosphate O-acyltransferase
   Glycerol 3-phosphate + fa6coa,Iso-C16:0 CoA Isohexadecanoyl-CoA <=> 1-hexadecanoyl-sn-glycerol 3-phosphate + CoA  (cytosol)
   Genes: WP_002791344.1 or (CCO111_RS07955 and CCO111_RS08095)

6. phosphoglucosamine mutase, EC 5.4.2.10
   D-Glucosamine 1-phosphate <=> D-Glucosamine 6-phosphate  (cytosol)
   Genes: 887317.3.1241_3.peg or 887317.3.302_3.peg

7. Stearoyl-glycerol-3-phosphate O-acyltransferase
   Glycerol 3-phosphate + Stearoyl-CoA (n-C18:0CoA) => 1-octadecanoyl-sn-glycerol 3-phosphate + CoA  (cytosol)
   Genes: WP_002791344.1 or (CCO111_RS08095 and CCO111_RS07955)

8. Tetradecanoyl-CoA(myristoyl)-glycerol-3-phosphate O-acyltransferase
   Glycerol 3-phosphate + Tetradecanoyl-CoA (n-C14:0CoA) <=> 1-tetradecanoyl-sn-glycerol 3-phosphate + CoA  (cytosol)
   Genes: WP_002791344.1 or (CCO111_RS07955 and CCO111_RS08095)

9. DTDP-4-Dehydrorhamnose 3, 5-Epimerase, EC 5.1.3.13
   dTDP-4-dehydro-6-deoxy-alpha-D-glucose(2-) => dTDP-4-dehydro-6-deoxy-L-mannose(2-)  (cytosol)
   Genes: WP_002792373.1 or CCO111_RS01820

10. UDP-N-acetylenolpyruvoylglucosamine reductase, EC 1.1.1.158
   H+ + NADPH + UDP-N-acetyl-3-O-(1-carboxyvinyl)-D-glucosamine => NADP+ + UDP-N-acetylmuramate  (cytosol)
   Genes: CCO111_RS06430 or FOC43_RS07065

11. UDP-N-acetylmuramoyl-L-alanine synthetase, EC 6.3.2.8
   L-alanine + ATP + UDP-N-acetylmuramate => ADP + H+ + phosphate + UDP-N-acetylmuramoyl-L-alanine  (cytosol)
   Genes: CCO111_RS06970

12. UDP-N-acetylmuramoyl-L-alanyl-D-glutamate synthetase, EC 6.3.2.9
   ATP + D-Glutamate + UDP-N-acetylmuramoyl-L-alanine => ADP + H+ + phosphate + UDP-N-acetylmuramoyl-L-alanyl-D-glutamate  (cytosol)
   Genes: WP_002778428.1 or CCO111_RS04575

13. UDP-N-acetylmuramoyl-L-alanyl-D-glutamate:L-lysine ligase
   ATP + L-lysine + UDP-N-acetylmuramoyl-L-alanyl-D-glutamate <=> ADP + H+ + phosphate + UDP-N-acetylmuramoyl-L-alanyl-alpha-D-glutamyl-L-lysine  (cytosol)
   Genes: FOC43_RS01605 or CCO111_RS02325

14. UDP-N-acetylmuramoyl-L-alanyl-D-glutamyl-meso-2,6-diaminopimelate synthetase, EC 6.3.2.13
   meso-2,6-Diaminoheptanedioate + ATP + UDP-N-acetylmuramoyl-L-alanyl-D-glutamate => ADP + H+ + phosphate + UDP-N-acetylmuramoyl-L-alanyl-D-gamma-glutamyl-meso-2,6-diaminopimelate  (cytosol)
   Genes: CCO111_RS03715 or FOC43_RS07895

15. UDP-N-acetylmuramoyl-L-alanyl-D-glutamyl-meso-2,6-diaminopimeloyl-D-alanyl-D-alanine synthetase, EC 6.3.2.15
   D-Alanyl-D-alanine + ATP + UDP-N-acetylmuramoyl-L-alanyl-D-gamma-glutamyl-meso-2,6-diaminopimelate => ADP + H+ + phosphate + UDP-N-acetylmuramoyl-L-alanyl-D-glutamyl-meso-2,6-diaminopimeloyl-D-alanyl-D-alanine  (cytosol)

16. phospho-N-acetylmuramoyl-pentapeptide-transferase (meso-2,6-diaminopimelate), EC 2.7.8.13
   Undecaprenyl phosphate + UDP-N-acetylmuramoyl-L-alanyl-D-glutamyl-meso-2,6-diaminopimeloyl-D-alanyl-D-alanine => Undecaprenyl-diphospho-N-acetylmuramoyl-L-alanyl-D-glutamyl-meso-2,6-diaminopimeloyl-D-alanyl-D-alanine + UMP  (cytosol)
   Genes: mraY or CCO111_RS04580

17. UDP-N-acetylglucosamine-N-acetylmuramyl-(pentapeptide)pyrophosphoryl-undecaprenol N-acetylglucosamine transferase, EC 2.4.1.227
   UDP-N-acetyl-alpha-D-glucosamine(2-) + Undecaprenyl-diphospho-N-acetylmuramoyl-L-alanyl-D-glutamyl-meso-2,6-diaminopimeloyl-D-alanyl-D-alanine => H+ + Undecaprenyl-diphospho-N-acetylmuramoyl-(N-acetylglucosamine)-L-ala-D-glu-meso-2,6-diaminopimeloyl-D-ala-D-ala + UDP  (cytosol)
   Genes: CCO111_RS07050 or WP_002791515.1

18. glutamine synthetase (uaagmda), EC 6.3.1.2
   ATP + Ammonium + Undecaprenyl-diphospho-N-acetylmuramoyl-(N-acetylglucosamine)-L-ala-D-glu-meso-2,6-diaminopimeloyl-D-ala-D-ala => ADP + H+ + phosphate + Undecaprenyl-diphospho-N-acetylmuramoyl-(N-acetylglucosamine)-L-alanyl-D-glutaminyl-meso-2,6-diaminopimeloyl-D-alanyl-D-alanine  (cytosol)
   Genes: CCO111_RS02495

19. Peptidoglycan subunit synthesis
   Peptidoglycan polymer (n-1 subunits) + H+ + Undecaprenyl-diphospho-N-acetylmuramoyl-(N-acetylglucosamine)-L-ala-D-glu-meso-2,6-diaminopimeloyl-D-ala-D-ala => Peptidoglycan polymer (n subunits) + CO2 + Undecaprenyl diphosphate  (cytosol)
   Genes: CCO111_RS05200

20. undecaprenyl-diphosphatase, EC 3.6.1.27
   H2O + Undecaprenyl diphosphate => H+ + phosphate + Undecaprenyl phosphate  (cytosol)
   Genes: CCO111_RS04305

21. phospho-N-acetylmuramoyl-pentapeptide-transferase (gamma-glutamate), EC 2.7.8.13
   UDP-N-acetylmuramoyl-L-alanyl-gamma-D-glutamyl-L-lysyl-D-alanyl-D-alanine + Undecaprenyl phosphate => Undecaprenyl-diphospho-N-acetylmuramoyl-L-alanyl-gamma-D-glutamyl-L-lysyl-D-alanyl-D-alanine + UMP  (cytosol)
   Genes: mraY or CCO111_RS04580

22. UDP-N-acetylglucosamine-N-acetylmuramyl-(pentapeptide)pyrophosphoryl-undecaprenol N-acetylglucosamine transferase, EC 2.4.1.227
   Undecaprenyl-diphospho-N-acetylmuramoyl-L-alanyl-gamma-D-glutamyl-L-lysyl-D-alanyl-D-alanine + UDP-N-acetyl-alpha-D-glucosamine(2-) => H+ + Undecaprenyl-diphospho-N-acetylmuramoyl-(N-acetylglucosamine)-L-alanyl-gamma-D-glutamyl-L-lysyl-D-alanyl-D-alanine + UDP  (cytosol)
   Genes: CCO111_RS07050 or WP_002791515.1

23. glutamine synthetase (uaaGgla), EC 6.3.1.2
   ATP + Ammonium + Undecaprenyl-diphospho-N-acetylmuramoyl-(N-acetylglucosamine)-L-alanyl-gamma-D-glutamyl-L-lysyl-D-alanyl-D-alanine => ADP + H+ + phosphate + Undecaprenyl-diphospho-N-acetylmuramoyl-(N-acetylglucosamine)-L-alanyl-D-isoglutaminyl-L-lysyl-D-alanyl-D-alanine  (cytosol)
   Genes: CCO111_RS02495

24. Undecaprenyl diphosphate synthase, EC 2.5.1.31
   Farnesyl diphosphate + 8 Isopentenyl diphosphate => 8 Diphosphate + Undecaprenyl diphosphate  (cytosol)
   Genes: CCO111_RS04930

25. URFGTT, EC 2.1.1.-
   2-Octaprenyl-6-methoxy-1,4-benzoquinone + S-Adenosyl-L-methionine => 2-Octaprenyl-3-methyl-6-methoxy-1,4-benzoquinone + S-Adenosyl-L-homocysteine + H+  (cytosol)
   Genes: 887317.3.167_13.peg

Subsystem: Cell wall biosynthesis